One subsystem of KBase model GCF_000265425.1, a genome-scale metabolic model of Terriglobus roseus DSM 18391: 22 reactions and 18 genes.
The model file names no subsystems; reactions are grouped by the subsystem or pathway that their identifiers have in BiGG, VMH, KEGG or MetaCyc, so a group may be only a fragment of its pathway.

reaction | equation | compartment | EC | gene rule | PMID
Uroporphyrinogen I carboxy-lyase | 4 H+ + UroporphyrinogenI ⇌ 4 CO2 + CoproporphyrinogenI | cytosol | 4.1.1.37 | TERRO_RS01785 | -
ATP:cob(I)yrinic acid-a,c-diamide Cobeta-adenosyltransferase | ATP + H+ + Cob(I)yrinate diamide ⇌ Triphosphate + Adenosyl cobyrinate diamide | cytosol | 2.5.1.17 | TERRO_RS00845 | -
ATP:cobinamide Cobeta-adenosyltransferase | ATP + H+ + Cobinamide ⇌ Triphosphate + Adenosyl cobinamide | cytosol | 2.5.1.17 | TERRO_RS00845 | -
Adenosyl cobinamide kinase | ATP + Adenosyl cobinamide → ADP + H+ + Adenosyl cobinamide phosphate | cytosol | 2.7.1.156 | - | -
Adenosyl cobinamide phosphate guanyltransferase | GTP + Adenosyl cobinamide phosphate → PPi + H+ + Adenosylcobinamide-GDP | cytosol | 2.7.7.62 | - | -
Adenosylcobalamin 5'-phosphate synthase | alpha-Ribazole + Adenosylcobinamide-GDP → H+ + GMP + Calomide | cytosol | 2.7.8.26 | - | -
5-aminolevulinate hydro-lyase (adding 5-aminolevulinate and cyclizing; porphobilinogen-forming) | 2 5-Aminolevulinate → 2 H2O + H+ + Porphobilinogen | cytosol | 4.2.1.24 | TERRO_RS00770 | -
porphobilinogen:(4-[2-carboxyethyl]-3-[carboxymethyl]pyrrol-2-yl)methyltransferase (hydrolysing) | H2O + 4 Porphobilinogen → 4 NH3 + Hydroxymethylbilane | cytosol | 2.5.1.61, 4.3.1.8 | TERRO_RS10890 and TERRO_RS12660 | -
Hydroxymethylbilane hydro-lyase(cyclizing) | Hydroxymethylbilane ⇌ H2O + UroporphyrinogenIII | cytosol | 4.2.1.75 | TERRO_RS10885 and TERRO_RS12655 | -
Uroporphyrinogen-III carboxy-lyase | 4 H+ + UroporphyrinogenIII ⇌ 4 CO2 + CoproporphyrinogenIII | cytosol | 4.1.1.37 | TERRO_RS01785 | -
Coproporphyrinogen:oxygen oxidoreductase(decarboxylating) | O2 + 2 H+ + CoproporphyrinogenIII ⇌ 2 H2O + 2 CO2 + ProtoporphyrinogenIX | cytosol | 1.3.3.3 | TERRO_RS11345 and TERRO_RS13115 | -
Protoporphyrinogen-IX:oxygen oxidoreductase | 3 O2 + 2 ProtoporphyrinogenIX ⇌ 6 H2O + 2 Protoporphyrin | cytosol | 1.3.3.4 | TERRO_RS01775 | -
protoheme ferro-lyase (protoporphyrin-forming) | Protoporphyrin + Fe2+ ⇌ Heme + 2 H+ | cytosol | 4.99.1.1 | TERRO_RS01780 | -
protoheme IX farnesyltransferase | H2O + Heme + Farnesyldiphosphate ⇌ PPi + H+ + hemeO | cytosol | 2.5.1.- | TERRO_RS05195 | -
(S)-4-Amino-5-oxopentanoate 4,5-aminomutase | 5-Aminolevulinate ⇌ L-Glutamate1-semialdehyde | cytosol | 5.4.3.8 | TERRO_RS04850 | -
L-glutamate-semialdehyde: NADP+ oxidoreductase(L-glutamyl-tRNA(Glu)-forming) | NADPH + H+ + L-Glutamyl-tRNA-Glu ⇌ NADP + L-Glutamate1-semialdehyde + tRNA-Glu | cytosol | 1.2.1.70 | TERRO_RS12680 and TERRO_RS10910 | -
L-Glutamate:tRNA(Glu) ligase (AMP-forming) | ATP + L-Glutamate + tRNA-Glu → PPi + AMP + H+ + L-Glutamyl-tRNA-Glu | cytosol | 6.1.1.17, 6.1.1.24 | TERRO_RS03555 | -
S-Adenosyl-L-methionine:uroporphyrin-III C-methyltransferase | 2 H+ + Siroheme ⇌ Sirohydrochlorin + Fe2+ | cytosol | 4.99.1.4 | TERRO_RS08155 | -
Fe(II):oxygen oxidoreductase | O2 + 4 H+ + 4 Fe2+ ⇌ 2 H2O + 4 fe3 | cytosol | 1.16.3.1 | TERRO_RS08350 | -
Nicotinate-nucleotide:dimethylbenzimidazole phospho-D-ribosyltransferase | Nicotinate ribonucleotide + Dimethylbenzimidazole → H+ + Niacin + alpha-Ribazole 5'-phosphate | cytosol | 2.4.2.21 | - | -
alpha-ribazole 5-phosphate phosphatase | H2O + alpha-Ribazole 5'-phosphate → Phosphate + alpha-Ribazole | cytosol | 3.1.3.73 | - | -
S-Adenosyl-L-methionine:uroporphyrin-III C-methyltransferase | NAD + Precorrin 2 → NADH + 2 H+ + Sirohydrochlorin | cytosol | 1.3.1.76 | - | -

Genes: TERRO_RS01785, TERRO_RS10890, TERRO_RS12660, TERRO_RS10885, TERRO_RS12655, TERRO_RS00845, TERRO_RS03555, TERRO_RS00770, TERRO_RS04850, TERRO_RS05195, TERRO_RS11345, TERRO_RS13115, TERRO_RS01775, TERRO_RS08350, TERRO_RS08155, TERRO_RS12680, TERRO_RS10910, TERRO_RS01780

Subsystem: Porphyrin and chlorophyll metabolism